lane121s003976_shovill (franciscozorrilla/soil_auxo): Purine metabolism
Organism: an organism or community that the file does not name
3 reactions and 3 genes.
The model file names no subsystems; reactions are grouped by the subsystem or pathway that their identifiers have in BiGG, VMH, KEGG or MetaCyc, so a group may be only a fragment of its pathway.

1. Deoxyadenosine kinase (DADNK), EC 2.7.1.145, 2.7.1.74, 2.7.1.76
   ATP + Deoxyadenosine -> ADP + DAMP + H+  (cytosol)
   Genes: contig00056_2

2. Deoxyguanosine kinase (DGNSK), EC 2.7.1.113, 2.7.1.145, 2.7.1.74
   ATP + Deoxyguanosine -> ADP + DGMP + H+  (cytosol)
   Genes: contig00056_3

3. Nucleoside diphosphate kinase  ATPIDP (NDPK9), EC 2.7.4.6
   ATP + IDP <-> ADP + ITP  (cytosol)
   Genes: contig00005_80

Genes: contig00056_2, contig00056_3, contig00005_80